One subsystem of blankName (bioengtaltech/eciYali5-GEM), a genome-scale metabolic model of Yarrowia lipolytica CLIB122: 10 reactions and 21 genes.

1. alpha,alpha-trehalose-phosphate synthase (UDP-forming)
   UDP-D-glucose + D-glucose 6-phosphate => H+_p+1 + UDP + alpha,alpha-trehalose 6-phosphate  (cytoplasm)
   Genes: YALI0D14476g and YALI0E14685g and YALI0E31086g

2. trehalose-phosphatase
   alpha,alpha-trehalose 6-phosphate + H2O => trehalose + phosphate  (cytoplasm)
   Genes: YALI0D14476g

3. alpha,alpha-trehalase
   trehalose + H2O => 2 D-glucose  (cytoplasm)
   Genes: YALI0D15598g

4. exo-1,3-beta-glucan glucohydrase
   H2O + (1-3)-beta-D-glucan => D-glucose  (extracellular)
   Genes: YALI0F05390g or YALI0B03564g or YALI0A07142g or YALI0C12056g or YALI0B17996g or YALI0E34155g

5. 1,3-beta-glucan synthase
   UDP-D-glucose [cytoplasm] => (1-3)-beta-D-glucan [cell envelope] + H+_p+1 [cytoplasm] + UDP [cytoplasm]
   Genes: YALI0C01411g or YALI0E21021g

6. glycogen (starch) synthase
   UDP-D-glucose + H2O => H+_p+1 + UDP + glycogen  (cytoplasm)
   Genes: (YALI0C21065g and YALI0F18502g) or (YALI0F08723g and YALI0F18502g)

7. glucan 1,4-alpha-glucosidase
   H2O + glycogen => D-glucose  (cytoplasm)
   Genes: YALI0A19074g

8. glycogen phosphorylase
   phosphate + glycogen => D-glucose 1-phosphate  (cytoplasm)
   Genes: YALI0F04169g

9. (1-6)-beta-glucan synthase
   UDP-D-glucose [cytoplasm] => H+_p+1 [cytoplasm] + UDP [cytoplasm] + (1-6)-beta-D-glucan [cell envelope]
   Genes: YALI0C14190g

10. cellobiose glucohydrolase
   cellobiose + H2O => 2 D-glucose  (cytoplasm)
   Genes: YALI0F01672g or YALI0D18381g or YALI0B14289g

Genes: YALI0D14476g, YALI0D15598g, YALI0E14685g, YALI0E31086g, YALI0F05390g, YALI0B03564g, YALI0A07142g, YALI0C12056g, YALI0B17996g, YALI0E34155g, YALI0A19074g, YALI0C01411g, YALI0E21021g, YALI0C21065g, YALI0F18502g, YALI0F08723g, YALI0F04169g, YALI0C14190g, YALI0F01672g, YALI0D18381g, YALI0B14289g

Subsystem: Starch and sucrose metabolism